# Biosynthesis of amino acids - Altererythrobacter sp. BO-6
KEGG pathway alh01230
Organism: Altererythrobacter sp. BO-6 (Prokaryotes > Bacteria > Alphaproteobacteria > Altererythrobacter)
Genes are placed on KEGG's reference pathway by orthology. The organism may not use every step.
Class: Pathway map

## Lysine biosynthesis, succinyl-DAP pathway, aspartate => lysine (module M00016, complete in this genome)
1) L-Aspartate => 4-Phospho-L-aspartate. ATP + L-Aspartate <=> ADP + 4-Phospho-L-aspartate (R00480, EC 2.7.2.4). Catalysed by aspartate kinase: G6N82_10225.
2) 4-Phospho-L-aspartate => L-Aspartate 4-semialdehyde. L-Aspartate 4-semialdehyde + Orthophosphate + NADP+ <=> 4-Phospho-L-aspartate + NADPH + H+ (R02291, EC 1.2.1.11). Catalysed by aspartate-semialdehyde dehydrogenase: G6N82_14720.
3) L-Aspartate 4-semialdehyde => (2S,4S)-4-Hydroxy-2,3,4,5-tetrahydrodipicolinate. L-Aspartate 4-semialdehyde + Pyruvate <=> (2S,4S)-4-Hydroxy-2,3,4,5-tetrahydrodipicolinate + H2O (R10147, EC 4.3.3.7). Catalysed by 4-hydroxy-tetrahydrodipicolinate synthase: G6N82_14405.
4) (2S,4S)-4-Hydroxy-2,3,4,5-tetrahydrodipicolinate => 2,3,4,5-Tetrahydrodipicolinate. 2,3,4,5-Tetrahydrodipicolinate + NAD+ + H2O <=> (2S,4S)-4-Hydroxy-2,3,4,5-tetrahydrodipicolinate + NADH + H+ (R04198, EC 1.17.1.8). Catalysed by 4-hydroxy-tetrahydrodipicolinate reductase: G6N82_06670. Alternatively: 2,3,4,5-Tetrahydrodipicolinate + NADP+ + H2O <=> (2S,4S)-4-Hydroxy-2,3,4,5-tetrahydrodipicolinate + NADPH + H+ (R04199, EC 1.17.1.8). Catalysed by 4-hydroxy-tetrahydrodipicolinate reductase: G6N82_06670.
5) 2,3,4,5-Tetrahydrodipicolinate => N-Succinyl-2-L-amino-6-oxoheptanedioate. Succinyl-CoA + 2,3,4,5-Tetrahydrodipicolinate + H2O <=> CoA + N-Succinyl-2-L-amino-6-oxoheptanedioate (R04365, EC 2.3.1.117). Catalysed by 2,3,4,5-tetrahydropyridine-2,6-dicarboxylate N-succinyltransferase: dapD (G6N82_05550).
6) N-Succinyl-2-L-amino-6-oxoheptanedioate => N-Succinyl-LL-2,6-diaminoheptanedioate. N-Succinyl-LL-2,6-diaminoheptanedioate + 2-Oxoglutarate <=> N-Succinyl-2-L-amino-6-oxoheptanedioate + L-Glutamate (R04475, EC 2.6.1.17). Catalysed by acetylornithine/N-succinyldiaminopimelate aminotransferase: G6N82_09785.
7) N-Succinyl-LL-2,6-diaminoheptanedioate => LL-2,6-Diaminoheptanedioate. N-Succinyl-LL-2,6-diaminoheptanedioate + H2O <=> Succinate + LL-2,6-Diaminoheptanedioate (R02734, EC 3.5.1.18). Catalysed by succinyl-diaminopimelate desuccinylase: dapE (G6N82_06690).
8) LL-2,6-Diaminoheptanedioate <=> meso-2,6-Diaminoheptanedioate (R02735, EC 5.1.1.7). Catalysed by diaminopimelate epimerase: G6N82_02800.
9) meso-2,6-Diaminoheptanedioate => L-Lysine. meso-2,6-Diaminoheptanedioate <=> L-Lysine + CO2 (R00451, EC 4.1.1.20). Catalysed by diaminopimelate decarboxylase: G6N82_00430, lysA (G6N82_12935).

## Histidine biosynthesis, PRPP => histidine (module M00026, complete in this genome)
1) 5-Phospho-alpha-D-ribose 1-diphosphate => 1-(5-Phospho-D-ribosyl)-ATP. 1-(5-Phospho-D-ribosyl)-ATP + Diphosphate <=> ATP + 5-Phospho-alpha-D-ribose 1-diphosphate (R01071, EC 2.4.2.17). Catalysed by ATP phosphoribosyltransferase: G6N82_03575; ATP phosphoribosyltransferase regulatory subunit: G6N82_12885.
2) 1-(5-Phospho-D-ribosyl)-ATP => Phosphoribosyl-AMP. 1-(5-Phospho-D-ribosyl)-ATP + H2O <=> Phosphoribosyl-AMP + Diphosphate (R04035, EC 3.6.1.31). Catalysed by phosphoribosyl-ATP pyrophosphohydrolase: G6N82_05465.
3) Phosphoribosyl-AMP => 5-(5-Phospho-D-ribosylaminoformimino)-1-(5-phosphoribosyl)-imidazole-4-carboxamide. Phosphoribosyl-AMP + H2O <=> 5-(5-Phospho-D-ribosylaminoformimino)-1-(5-phosphoribosyl)-imidazole-4-carboxamide (R04037, EC 3.5.4.19). Catalysed by phosphoribosyl-AMP cyclohydrolase: hisI (G6N82_01425).
4) 5-(5-Phospho-D-ribosylaminoformimino)-1-(5-phosphoribosyl)-imidazole-4-carboxamide <=> N-(5'-Phospho-D-1'-ribulosylformimino)-5-amino-1-(5''-phospho-D-ribosyl)-4-imidazolecarboxamide (R04640, EC 5.3.1.16). Catalysed by phosphoribosylformimino-5-aminoimidazole carboxamide ribotide isomerase: hisA (G6N82_05475).
5) N-(5'-Phospho-D-1'-ribulosylformimino)-5-amino-1-(5''-phospho-D-ribosyl)-4-imidazolecarboxamide => D-erythro-1-(Imidazol-4-yl)glycerol 3-phosphate. N-(5'-Phospho-D-1'-ribulosylformimino)-5-amino-1-(5''-phospho-D-ribosyl)-4-imidazolecarboxamide + L-Glutamine <=> D-erythro-1-(Imidazol-4-yl)glycerol 3-phosphate + 1-(5'-Phosphoribosyl)-5-amino-4-imidazolecarboxamide + L-Glutamate (R04558, EC 4.3.2.10). Catalysed by imidazole glycerol-phosphate synthase subunit HisF: hisF (G6N82_05470); imidazole glycerol-phosphate synthase subunit HisH: hisH (G6N82_05480).
6) D-erythro-1-(Imidazol-4-yl)glycerol 3-phosphate => 3-(Imidazol-4-yl)-2-oxopropyl phosphate. D-erythro-1-(Imidazol-4-yl)glycerol 3-phosphate <=> 3-(Imidazol-4-yl)-2-oxopropyl phosphate + H2O (R03457, EC 4.2.1.19). Catalysed by imidazoleglycerol-phosphate dehydratase: hisB (G6N82_05485).
7) 3-(Imidazol-4-yl)-2-oxopropyl phosphate => L-Histidinol phosphate. L-Histidinol phosphate + 2-Oxoglutarate <=> 3-(Imidazol-4-yl)-2-oxopropyl phosphate + L-Glutamate (R03243, EC 2.6.1.9). Catalysed by histidinol-phosphate aminotransferase: G6N82_07245.
8) L-Histidinol phosphate => L-Histidinol. L-Histidinol phosphate + H2O <=> L-Histidinol + Orthophosphate (R03013, EC 3.1.3.15). Catalysed by histidinol-phosphatase: hisN (G6N82_09685).
9) L-Histidinol => L-Histidinal. L-Histidinol + NAD+ <=> L-Histidinal + NADH + H+ (R03012, EC 1.1.1.23). Catalysed by histidinol dehydrogenase: hisD (G6N82_03580).
10) L-Histidinal => L-Histidine. L-Histidinal + H2O + NAD+ <=> L-Histidine + NADH + H+ (R01163, EC 1.1.1.23). Catalysed by histidinol dehydrogenase: hisD.

## Shikimate pathway, phosphoenolpyruvate + erythrose-4P => chorismate (module M00022, complete in this genome)
1) Phosphoenolpyruvate + D-Erythrose 4-phosphate => 2-Dehydro-3-deoxy-D-arabino-heptonate 7-phosphate. Phosphoenolpyruvate + D-Erythrose 4-phosphate + H2O <=> 2-Dehydro-3-deoxy-D-arabino-heptonate 7-phosphate + Orthophosphate (R01826, EC 2.5.1.54). Catalysed by 3-deoxy-7-phosphoheptulonate synthase: G6N82_13720.
2) 2-Dehydro-3-deoxy-D-arabino-heptonate 7-phosphate => 3-Dehydroquinate. 2-Dehydro-3-deoxy-D-arabino-heptonate 7-phosphate <=> 3-Dehydroquinate + Orthophosphate (R03083, EC 4.2.3.4). Catalysed by 3-dehydroquinate synthase: G6N82_02285.
3) 3-Dehydroquinate => 3-Dehydroshikimate. 3-Dehydroquinate <=> 3-Dehydroshikimate + H2O (R03084, EC 4.2.1.10). Catalysed by 3-dehydroquinate dehydratase II: G6N82_03150.
4) 3-Dehydroshikimate => Shikimate. Shikimate + NADP+ <=> 3-Dehydroshikimate + NADPH + H+ (R02413, EC 1.1.1.25). Catalysed by shikimate dehydrogenase: G6N82_08640.
5) Shikimate => Shikimate 3-phosphate. ATP + Shikimate <=> ADP + Shikimate 3-phosphate (R02412, EC 2.7.1.71). Catalysed by shikimate kinase: G6N82_02280.
6) Shikimate 3-phosphate => 5-O-(1-Carboxyvinyl)-3-phosphoshikimate. Phosphoenolpyruvate + Shikimate 3-phosphate <=> Orthophosphate + 5-O-(1-Carboxyvinyl)-3-phosphoshikimate (R03460, EC 2.5.1.19). Catalysed by 3-phosphoshikimate 1-carboxyvinyltransferase: aroA (G6N82_14665).
7) 5-O-(1-Carboxyvinyl)-3-phosphoshikimate => Chorismate. 5-O-(1-Carboxyvinyl)-3-phosphoshikimate <=> Chorismate + Orthophosphate (R01714, EC 4.2.3.5). Catalysed by chorismate synthase: aroC (G6N82_06535).

## Tryptophan biosynthesis, chorismate => tryptophan (module M00023, complete in this genome)
1) Chorismate => Anthranilate. Chorismate + Ammonia <=> Anthranilate + Pyruvate + H2O (R00985, EC 4.1.3.27). Catalysed by anthranilate synthase component I: trpE (G6N82_00740); anthranilate synthase component II: G6N82_00730. Alternatively: Chorismate + L-Glutamine <=> Anthranilate + Pyruvate + L-Glutamate (R00986, EC 4.1.3.27). Catalysed by anthranilate synthase component I: trpE; anthranilate synthase component II: G6N82_00730.
2) Anthranilate => N-(5-Phospho-D-ribosyl)anthranilate. N-(5-Phospho-D-ribosyl)anthranilate + Diphosphate <=> Anthranilate + 5-Phospho-alpha-D-ribose 1-diphosphate (R01073, EC 2.4.2.18). Catalysed by anthranilate phosphoribosyltransferase: trpD (G6N82_00725).
3) N-(5-Phospho-D-ribosyl)anthranilate <=> 1-(2-Carboxyphenylamino)-1-deoxy-D-ribulose 5-phosphate (R03509, EC 5.3.1.24). Catalysed by phosphoribosylanthranilate isomerase: G6N82_14555.
4) 1-(2-Carboxyphenylamino)-1-deoxy-D-ribulose 5-phosphate => Indoleglycerol phosphate. 1-(2-Carboxyphenylamino)-1-deoxy-D-ribulose 5-phosphate <=> Indoleglycerol phosphate + CO2 + H2O (R03508, EC 4.1.1.48). Catalysed by indole-3-glycerol phosphate synthase: trpC (G6N82_00720).
5) Indoleglycerol phosphate => L-Tryptophan. L-Serine + Indoleglycerol phosphate <=> L-Tryptophan + D-Glyceraldehyde 3-phosphate + H2O (R02722, EC 4.2.1.20). Catalysed by tryptophan synthase alpha chain: G6N82_14540; tryptophan synthase beta chain: trpB (G6N82_14550).

## Glycolysis, core module involving three-carbon compounds (module M00002, complete in this genome)
1) Glycerone phosphate <=> D-Glyceraldehyde 3-phosphate. D-Glyceraldehyde 3-phosphate <=> Glycerone phosphate (R01015, EC 5.3.1.1). Catalysed by triosephosphate isomerase (TIM): G6N82_00755.
2) D-Glyceraldehyde 3-phosphate <=> 3-Phospho-D-glyceroyl phosphate. D-Glyceraldehyde 3-phosphate + Orthophosphate + NAD+ <=> 3-Phospho-D-glyceroyl phosphate + NADH + H+ (R01061, EC 1.2.1.12). Catalysed by glyceraldehyde 3-phosphate dehydrogenase (phosphorylating): gap (G6N82_02005).
3) 3-Phospho-D-glyceroyl phosphate <=> 3-Phospho-D-glycerate. ATP + 3-Phospho-D-glycerate <=> ADP + 3-Phospho-D-glyceroyl phosphate (R01512, EC 2.7.2.3). Catalysed by phosphoglycerate kinase: G6N82_02000.
4) 3-Phospho-D-glycerate <=> 2-Phospho-D-glycerate. 2-Phospho-D-glycerate <=> 3-Phospho-D-glycerate (R01518, EC 5.4.2.11). Catalysed by 2,3-bisphosphoglycerate-dependent phosphoglycerate mutase: gpmA (G6N82_09250).
5) 2-Phospho-D-glycerate <=> Phosphoenolpyruvate. 2-Phospho-D-glycerate <=> Phosphoenolpyruvate + H2O (R00658, EC 4.2.1.11). Catalysed by enolase 1/2/3: eno (G6N82_01565).
6) Phosphoenolpyruvate => Pyruvate. ATP + Pyruvate <=> ADP + Phosphoenolpyruvate (R00200, EC 2.7.1.40). Catalysed by pyruvate kinase: pyk (G6N82_10160).

## Threonine biosynthesis, aspartate => homoserine => threonine (module M00018, complete in this genome)
1) L-Aspartate => 4-Phospho-L-aspartate. Reaction R00480 (G6N82_10225), as in step 1 of module M00016.
2) 4-Phospho-L-aspartate => L-Aspartate 4-semialdehyde. Reaction R02291 (G6N82_14720), as in step 2 of module M00016.
3) L-Aspartate 4-semialdehyde => L-Homoserine. L-Homoserine + NAD+ <=> L-Aspartate 4-semialdehyde + NADH + H+ (R01773, EC 1.1.1.3). Catalysed by homoserine dehydrogenase: G6N82_09655. Alternatively: L-Homoserine + NADP+ <=> L-Aspartate 4-semialdehyde + NADPH + H+ (R01775, EC 1.1.1.3). Catalysed by homoserine dehydrogenase: G6N82_09655.
4) L-Homoserine => O-Phospho-L-homoserine. ATP + L-Homoserine <=> ADP + O-Phospho-L-homoserine (R01771, EC 2.7.1.39). Catalysed by homoserine kinase type II: thrB (G6N82_12440).
5) O-Phospho-L-homoserine => L-Threonine. O-Phospho-L-homoserine + H2O <=> L-Threonine + Orthophosphate (R01466, EC 4.2.3.1). Catalysed by threonine synthase: G6N82_03420.

## Ornithine biosynthesis, glutamate => ornithine (module M00028, complete in this genome)
1) L-Glutamate => N-Acetyl-L-glutamate. Acetyl-CoA + L-Glutamate <=> CoA + N-Acetyl-L-glutamate (R00259, EC 2.3.1.1). Catalysed by glutamate N-acetyltransferase / amino-acid N-acetyltransferase: argJ (G6N82_02145).
2) N-Acetyl-L-glutamate => N-Acetyl-L-glutamate 5-phosphate. ATP + N-Acetyl-L-glutamate <=> ADP + N-Acetyl-L-glutamate 5-phosphate (R02649, EC 2.7.2.8). Catalysed by acetylglutamate kinase: argB (G6N82_07445).
3) N-Acetyl-L-glutamate 5-phosphate => N-Acetyl-L-glutamate 5-semialdehyde. N-Acetyl-L-glutamate 5-semialdehyde + Orthophosphate + NADP+ <=> N-Acetyl-L-glutamate 5-phosphate + NADPH + H+ (R03443, EC 1.2.1.38). Catalysed by N-acetyl-gamma-glutamyl-phosphate reductase: argC (G6N82_12560).
4) N-Acetyl-L-glutamate 5-semialdehyde => N-Acetylornithine. N-Acetylornithine + 2-Oxoglutarate <=> N-Acetyl-L-glutamate 5-semialdehyde + L-Glutamate (R02283, EC 2.6.1.11). Catalysed by acetylornithine/N-succinyldiaminopimelate aminotransferase: G6N82_09785.
5) N-Acetylornithine => L-Ornithine. N-Acetylornithine + L-Glutamate <=> L-Ornithine + N-Acetyl-L-glutamate (R02282, EC 2.3.1.35). Catalysed by glutamate N-acetyltransferase / amino-acid N-acetyltransferase: argJ.

## Pentose phosphate pathway, non-oxidative phase, fructose-6P => ribose-5P (module M00007, complete in this genome)
1) D-Fructose 6-phosphate + D-Glyceraldehyde 3-phosphate <=> D-Erythrose 4-phosphate + D-Xylulose 5-phosphate (R01067, EC 2.2.1.1). Catalysed by transketolase: tkt (G6N82_02010).
2) D-Erythrose 4-phosphate + D-Fructose 6-phosphate <=> Sedoheptulose 7-phosphate + D-Glyceraldehyde 3-phosphate. Sedoheptulose 7-phosphate + D-Glyceraldehyde 3-phosphate <=> D-Erythrose 4-phosphate + D-Fructose 6-phosphate (R08575, EC 2.2.1.2). Catalysed by transaldolase: fsa (G6N82_13490).
3) Sedoheptulose 7-phosphate + D-Glyceraldehyde 3-phosphate <=> D-Ribose 5-phosphate + D-Xylulose 5-phosphate (R01641, EC 2.2.1.1). Catalysed by transketolase: tkt.
4) D-Xylulose 5-phosphate <=> D-Ribulose 5-phosphate. D-Ribulose 5-phosphate <=> D-Xylulose 5-phosphate (R01529, EC 5.1.3.1). Catalysed by ribulose-phosphate 3-epimerase: G6N82_08225.
5) D-Ribulose 5-phosphate <=> D-Ribose 5-phosphate. D-Ribose 5-phosphate <=> D-Ribulose 5-phosphate (R01056, EC 5.3.1.6). Catalysed by ribose 5-phosphate isomerase B: rpiB (G6N82_01640).

## Serine biosynthesis, glycerate-3P => serine (module M00020, complete in this genome)
1) 3-Phospho-D-glycerate <=> 3-Phosphonooxypyruvate. 3-Phospho-D-glycerate + NAD+ <=> 3-Phosphonooxypyruvate + NADH + H+ (R01513, EC 1.1.1.95). Catalysed by D-3-phosphoglycerate dehydrogenase / 2-oxoglutarate reductase: G6N82_12880.
2) 3-Phosphonooxypyruvate <=> O-Phospho-L-serine. O-Phospho-L-serine + 2-Oxoglutarate <=> 3-Phosphonooxypyruvate + L-Glutamate (R04173, EC 2.6.1.52). Catalysed by phosphoserine aminotransferase: G6N82_12875.
3) O-Phospho-L-serine => L-Serine. O-Phospho-L-serine + H2O <=> L-Serine + Orthophosphate (R00582, EC 3.1.3.3). Catalysed by phosphoserine phosphatase: serB (G6N82_01780).

## Citrate cycle, first carbon oxidation, oxaloacetate => 2-oxoglutarate (module M00010, complete in this genome)
1) Oxaloacetate + Acetyl-CoA => Citrate. Citrate + CoA <=> Acetyl-CoA + H2O + Oxaloacetate (R00351, EC 2.3.3.1). Catalysed by citrate synthase: G6N82_00690, G6N82_06720.
2) Citrate => Isocitrate. Citrate <=> cis-Aconitate + H2O (R01325, EC 4.2.1.3). Catalysed by aconitate hydratase A / 2-methylisocitrate dehydratase: acnA (G6N82_06505). Then: Isocitrate <=> cis-Aconitate + H2O (R01900, EC 4.2.1.3). Catalysed by aconitate hydratase A / 2-methylisocitrate dehydratase: acnA. Alternatively: Citrate <=> Isocitrate (R01324, EC 4.2.1.3). Catalysed by aconitate hydratase A / 2-methylisocitrate dehydratase: acnA.
3) Isocitrate => 2-Oxoglutarate. Isocitrate + NADP+ <=> Oxalosuccinate + NADPH + H+ (R01899, EC 1.1.1.42). Catalysed by isocitrate dehydrogenase: G6N82_14460. Then: Oxalosuccinate <=> 2-Oxoglutarate + CO2 (R00268, EC 1.1.1.42). Catalysed by isocitrate dehydrogenase: G6N82_14460. Alternatively: Isocitrate + NADP+ <=> 2-Oxoglutarate + CO2 + NADPH + H+ (R00267, EC 1.1.1.42). Catalysed by isocitrate dehydrogenase: G6N82_14460.

## Proline biosynthesis, glutamate => proline (module M00015, complete in this genome)
1) L-Glutamate => L-Glutamyl 5-phosphate. ATP + L-Glutamate <=> ADP + L-Glutamyl 5-phosphate (R00239, EC 2.7.2.11). Catalysed by glutamate 5-kinase: G6N82_12775.
2) L-Glutamyl 5-phosphate => L-Glutamate 5-semialdehyde. L-Glutamate 5-semialdehyde + Orthophosphate + NADP+ <=> L-Glutamyl 5-phosphate + NADPH + H+ (R03313, EC 1.2.1.41). Catalysed by glutamate-5-semialdehyde dehydrogenase: G6N82_08875.
3) L-Glutamate 5-semialdehyde => (S)-1-Pyrroline-5-carboxylate. L-Glutamate 5-semialdehyde <=> (S)-1-Pyrroline-5-carboxylate + H2O (R03314). Non-enzymatic.
4) (S)-1-Pyrroline-5-carboxylate => L-Proline. L-Proline + NADP+ <=> (S)-1-Pyrroline-5-carboxylate + NADPH + H+ (R01251, EC 1.5.1.2). Catalysed by pyrroline-5-carboxylate reductase: G6N82_12745.

## Cysteine biosynthesis, serine => cysteine (module M00021, complete in this genome)
1) L-Serine => O-Acetyl-L-serine. L-Serine + Acetyl-CoA <=> O-Acetyl-L-serine + CoA (R00586, EC 2.3.1.30). Catalysed by serine O-acetyltransferase: G6N82_09020, G6N82_13365.
2) O-Acetyl-L-serine + Hydrogen sulfide => L-Cysteine. O-Acetyl-L-serine + Hydrogen sulfide <=> L-Cysteine + Acetate (R00897, EC 2.5.1.47). Catalysed by cysteine synthase: cysK (G6N82_01400), G6N82_12635.

## Valine/isoleucine biosynthesis, pyruvate => valine / 2-oxobutanoate => isoleucine (module M00019, partly present)
1) Pyruvate => (S)-2-Acetolactate. (S)-2-Acetolactate + CO2 <=> 2 Pyruvate (R00226, EC 2.2.1.6). Catalysed by acetolactate synthase I/II/III large subunit: G6N82_01790, G6N82_02785.
2) (S)-2-Acetolactate <=> 3-Hydroxy-3-methyl-2-oxobutanoic acid (R05071, EC 1.1.1.86). Catalysed by ketol-acid reductoisomerase: ilvC (G6N82_01800).
3) 3-Hydroxy-3-methyl-2-oxobutanoic acid => (R)-2,3-Dihydroxy-3-methylbutanoate. (R)-2,3-Dihydroxy-3-methylbutanoate + NADP+ <=> 3-Hydroxy-3-methyl-2-oxobutanoic acid + NADPH + H+ (R04440, EC 1.1.1.86). Catalysed by ketol-acid reductoisomerase: ilvC.
- Alternative to steps 2-3: (S)-2-Acetolactate => (R)-2,3-Dihydroxy-3-methylbutanoate. (R)-2,3-Dihydroxy-3-methylbutanoate + NADP+ <=> (S)-2-Acetolactate + NADPH + H+ (R04439, EC 1.1.1.86). Catalysed by ketol-acid reductoisomerase: ilvC.
4) (R)-2,3-Dihydroxy-3-methylbutanoate => 3-Methyl-2-oxobutanoic acid. (R)-2,3-Dihydroxy-3-methylbutanoate <=> 3-Methyl-2-oxobutanoic acid + H2O (R04441, EC 4.2.1.9). Catalysed by dihydroxy-acid dehydratase: ilvD (G6N82_00405).
5) 3-Methyl-2-oxobutanoic acid <=> L-Valine. L-Valine + 2-Oxoglutarate <=> 3-Methyl-2-oxobutanoic acid + L-Glutamate (R01214, EC 2.6.1.42). Catalysed by branched-chain amino acid aminotransferase: G6N82_13820.
6) New starting compound: 2-Oxobutanoate => (S)-2-Aceto-2-hydroxybutanoate. Pyruvate + 2-Oxobutanoate <=> (S)-2-Aceto-2-hydroxybutanoate + CO2 (R08648, EC 2.2.1.6). Catalysed by acetolactate synthase I/II/III large subunit: G6N82_01790, G6N82_02785.
7) (S)-2-Aceto-2-hydroxybutanoate <=> (R)-3-Hydroxy-3-methyl-2-oxopentanoate (R05069, EC 1.1.1.86). Catalysed by ketol-acid reductoisomerase: ilvC.
8) (R)-3-Hydroxy-3-methyl-2-oxopentanoate => (R)-2,3-Dihydroxy-3-methylpentanoate. (R)-2,3-Dihydroxy-3-methylpentanoate + NADP+ <=> (R)-3-Hydroxy-3-methyl-2-oxopentanoate + NADPH + H+ (R05068, EC 1.1.1.86). Catalysed by ketol-acid reductoisomerase: ilvC.
9) (R)-2,3-Dihydroxy-3-methylpentanoate => (S)-3-Methyl-2-oxopentanoic acid. (R)-2,3-Dihydroxy-3-methylpentanoate <=> (S)-3-Methyl-2-oxopentanoic acid + H2O (R05070, EC 4.2.1.9). Catalysed by dihydroxy-acid dehydratase: ilvD.
10) (S)-3-Methyl-2-oxopentanoic acid <=> L-Isoleucine. L-Isoleucine + 2-Oxoglutarate <=> (S)-3-Methyl-2-oxopentanoic acid + L-Glutamate (R02199, EC 2.6.1.42). Catalysed by branched-chain amino acid aminotransferase: G6N82_13820.

## Methionine biosynthesis, aspartate => homoserine => methionine (module M00017, partly present)
1) L-Aspartate => 4-Phospho-L-aspartate. Reaction R00480 (G6N82_10225), as in step 1 of module M00016.
2) 4-Phospho-L-aspartate => L-Aspartate 4-semialdehyde. Reaction R02291 (G6N82_14720), as in step 2 of module M00016.
3) L-Aspartate 4-semialdehyde => L-Homoserine. Reaction R01773 (G6N82_09655), as in step 3 of module M00018. Alternatively: Reaction R01775 (G6N82_09655), as in step 3 of module M00018.
4) L-Homoserine => O-Succinyl-L-homoserine. Succinyl-CoA + L-Homoserine <=> CoA + O-Succinyl-L-homoserine (R01777, EC 2.3.1.46). Catalysed by homoserine O-acetyltransferase/O-succinyltransferase: G6N82_07240.
5) O-Succinyl-L-homoserine => L-Cystathionine. Reaction R03260. No gene is listed for this step.
6) From the product of step 3: L-Homoserine => O-Phospho-L-homoserine. Reaction R01771 (thrB), as in step 4 of module M00018.
7) O-Phospho-L-homoserine => L-Cystathionine. Reaction R13363. No gene is listed for this step.
8) L-Cystathionine => L-Homocysteine. Reaction R01286. No gene is listed for this step.
9) L-Homocysteine => L-Methionine. 5-Methyltetrahydrofolate + L-Homocysteine <=> Tetrahydrofolate + L-Methionine (R00946, EC 2.1.1.13). Catalysed by 5-methyltetrahydrofolate--homocysteine methyltransferase: G6N82_05885. Alternatively: 5-Methyltetrahydropteroyltri-L-glutamate + L-Homocysteine <=> Tetrahydropteroyltri-L-glutamate + L-Methionine (R04405, EC 2.1.1.14). Catalysed by 5-methyltetrahydropteroyltriglutamate--homocysteine methyltransferase: G6N82_06755.

## Phenylalanine biosynthesis, chorismate => phenylpyruvate => phenylalanine (module M00024, partly present)
1) Chorismate <=> Prephenate (R01715, EC 5.4.99.5). Catalysed by chorismate mutase: G6N82_03070.
2) Prephenate => Phenylpyruvate. Prephenate <=> Phenylpyruvate + H2O + CO2 (R01373, EC 4.2.1.51). Catalysed by prephenate dehydratase: G6N82_06385.
3) Phenylpyruvate => L-Phenylalanine. L-Phenylalanine + 2-Oxoglutarate <=> Phenylpyruvate + L-Glutamate (R00694, EC 2.6.1.9). Catalysed by histidinol-phosphate aminotransferase: G6N82_07245.

## Isoleucine biosynthesis, pyruvate => 2-oxobutanoate (module M00535, partly present)
1) Pyruvate => (R)-2-Methylmalate. Reaction R07399. No gene is listed for this step.
2) (R)-2-Methylmalate => 2-Methylmaleate. (R)-2-Methylmalate <=> 2-Methylmaleate + H2O (R03896, EC 4.2.1.35). Catalysed by 3-isopropylmalate/(R)-2-methylmalate dehydratase large subunit: leuC (G6N82_04320), G6N82_04870; 3-isopropylmalate/(R)-2-methylmalate dehydratase small subunit: leuD (G6N82_04330), leuD (G6N82_04875).
3) 2-Methylmaleate => D-erythro-3-Methylmalate. 2-Methylmaleate + H2O <=> D-erythro-3-Methylmalate (R03898, EC 4.2.1.35). Catalysed by 3-isopropylmalate/(R)-2-methylmalate dehydratase large subunit: leuC, G6N82_04870; 3-isopropylmalate/(R)-2-methylmalate dehydratase small subunit: leuD.
4) D-erythro-3-Methylmalate => 2-Oxobutanoate. 2-Oxobutanoate + CO2 + NADH + H+ <=> D-erythro-3-Methylmalate + NAD+ (R00994, EC 1.1.1.85). Catalysed by 3-isopropylmalate dehydrogenase: leuB (G6N82_13850).

## Arginine biosynthesis, ornithine => arginine (module M00844, partly present)
1) Carbamoyl phosphate + L-Ornithine => L-Citrulline. Carbamoyl phosphate + L-Ornithine <=> Orthophosphate + L-Citrulline (R01398, EC 2.1.3.3). Catalysed by ornithine carbamoyltransferase: argF (G6N82_09790).
2) L-Citrulline + L-Aspartate => N-(L-Arginino)succinate. Reaction R01954. No gene is listed for this step.
3) N-(L-Arginino)succinate => L-Arginine + Fumarate. N-(L-Arginino)succinate <=> Fumarate + L-Arginine (R01086, EC 4.3.2.1). Catalysed by argininosuccinate lyase: argH (G6N82_12945).

## Further reactions
- L-Threonine => 2-Oxobutanoate. L-Threonine <=> 2-Oxobutanoate + Ammonia (R00996, EC 4.3.1.19). Catalysed by threonine dehydratase: G6N82_02485, G6N82_12510.
- L-Methionine => S-Adenosyl-L-methionine. Orthophosphate + Diphosphate + S-Adenosyl-L-methionine <=> ATP + L-Methionine + H2O (R00177, EC 2.5.1.6). Catalysed by S-adenosylmethionine synthetase: G6N82_10030.
- D-Fructose 1,6-bisphosphate <=> D-Glyceraldehyde 3-phosphate. D-Fructose 1,6-bisphosphate <=> Glycerone phosphate + D-Glyceraldehyde 3-phosphate (R01068, EC 4.1.2.13). Catalysed by fructose-bisphosphate aldolase, class I: G6N82_01995.
- Prephenate => 3-(4-Hydroxyphenyl)pyruvate. Prephenate + NAD+ <=> 3-(4-Hydroxyphenyl)pyruvate + CO2 + NADH + H+ (R01728, EC 1.3.1.12). Catalysed by cyclohexadieny/prephenate dehydrogenase: G6N82_07250.
- 3-(4-Hydroxyphenyl)pyruvate => L-Tyrosine. L-Tyrosine + 2-Oxoglutarate <=> 3-(4-Hydroxyphenyl)pyruvate + L-Glutamate (R00734, EC 2.6.1.9). Catalysed by histidinol-phosphate aminotransferase: G6N82_07245.
- L-Arogenate => L-Tyrosine. L-Arogenate + NAD+ <=> L-Tyrosine + CO2 + NADH + H+ (R00732, EC 1.3.1.43). Catalysed by cyclohexadieny/prephenate dehydrogenase: G6N82_07250.
- L-Arogenate => L-Phenylalanine. L-Arogenate <=> L-Phenylalanine + H2O + CO2 (R00691, EC 4.2.1.51). Catalysed by prephenate dehydratase: G6N82_06385.
- D-Ribose 5-phosphate => 5-Phospho-alpha-D-ribose 1-diphosphate. ATP + D-Ribose 5-phosphate <=> AMP + 5-Phospho-alpha-D-ribose 1-diphosphate (R01049, EC 2.7.6.1). Catalysed by ribose-phosphate pyrophosphokinase: G6N82_09670.
- alpha-Isopropylmalate => (2R,3S)-3-Isopropylmalate. (2R,3S)-3-Isopropylmalate <=> alpha-Isopropylmalate (R10170, EC 4.2.1.33). Catalysed by 3-isopropylmalate/(R)-2-methylmalate dehydratase large subunit: leuC, G6N82_04870; 3-isopropylmalate/(R)-2-methylmalate dehydratase small subunit: leuD.
- (2R,3S)-3-Isopropylmalate => 4-Methyl-2-oxopentanoate. (2R,3S)-3-Isopropylmalate + NAD+ <=> 4-Methyl-2-oxopentanoate + CO2 + NADH + H+ (R10052, EC 1.1.1.85). Catalysed by 3-isopropylmalate dehydrogenase: leuB.
- L-Aspartate => L-Asparagine. ATP + L-Aspartate + L-Glutamine + H2O <=> AMP + Diphosphate + L-Asparagine + L-Glutamate (R00578, EC 6.3.5.4). Catalysed by asparagine synthase (glutamine-hydrolysing): asnB (G6N82_09005), asnB (G6N82_09035).
- L-Glutamate => L-Glutamine. ATP + L-Glutamate + Ammonia <=> ADP + Orthophosphate + L-Glutamine (R00253, EC 6.3.1.2). Catalysed by glutamine synthetase: glnA (G6N82_12550).
- Glycine <=> L-Serine. 5,10-Methylenetetrahydrofolate + Glycine + H2O <=> Tetrahydrofolate + L-Serine (R00945, EC 2.1.2.1). Catalysed by glycine hydroxymethyltransferase: G6N82_01645.
- L-Serine => Pyruvate. L-Serine <=> Pyruvate + Ammonia (R00220, EC 4.3.1.19). Catalysed by threonine dehydratase: G6N82_02485, G6N82_12510.
- (S)-1-Pyrroline-5-carboxylate => L-Proline. L-Proline + NAD+ <=> (S)-1-Pyrroline-5-carboxylate + NADH + H+ (R01248, EC 1.5.1.2). Catalysed by pyrroline-5-carboxylate reductase: G6N82_12745.
- O-Phospho-L-serine => L-Cysteine. O-Phospho-L-serine + Hydrogen sulfide <=> L-Cysteine + Orthophosphate (R07274, EC 2.5.1.47). Catalysed by cysteine synthase: cysK, G6N82_12635.
- L-Phenylalanine => L-Tyrosine. Tetrahydrobiopterin + L-Phenylalanine + Oxygen <=> Dihydrobiopterin + L-Tyrosine + H2O (R01795, EC 1.14.16.1). Catalysed by phenylalanine-4-hydroxylase: G6N82_07885.
- L-Histidinol => L-Histidine. L-Histidinol + 2 NAD+ + H2O <=> L-Histidine + 2 NADH + 2 H+ (R01158, EC 1.1.1.23). Catalysed by histidinol dehydrogenase: hisD.
- L-Leucine <=> 4-Methyl-2-oxopentanoate. L-Leucine + 2-Oxoglutarate <=> 4-Methyl-2-oxopentanoate + L-Glutamate (R01090, EC 2.6.1.42). Catalysed by branched-chain amino acid aminotransferase: G6N82_13820.

## Modules complete in this genome
- Serine biosynthesis, glycerate-3P => serine (M00020)
- Cysteine biosynthesis, serine => cysteine (M00021)
- Shikimate pathway, phosphoenolpyruvate + erythrose-4P => chorismate (M00022)
- Tryptophan biosynthesis, chorismate => tryptophan (M00023)
- Histidine biosynthesis, PRPP => histidine (M00026)
- Ornithine biosynthesis, glutamate => ornithine (M00028)
- Citrate cycle, first carbon oxidation, oxaloacetate => 2-oxoglutarate (M00010)
- Glycolysis, core module involving three-carbon compounds (M00002)
- PRPP biosynthesis, ribose-5P => PRPP (M00005)
- Pentose phosphate pathway, non-oxidative phase, fructose-6P => ribose-5P (M00007)
- Proline biosynthesis, glutamate => proline (M00015)
- Lysine biosynthesis, succinyl-DAP pathway, aspartate => lysine (M00016)
- Threonine biosynthesis, aspartate => homoserine => threonine (M00018)
